A KEGG organism pathway
Organism: Salmonella enterica subsp. enterica serovar Choleraesuis (Prokaryotes > Bacteria > Enterobacteria > Salmonella)
Genes are placed on KEGG's reference pathway by orthology. The organism may not use every step.

## Reactions
- O-1-Alk-1-enyl-2-acyl-sn-glycero-3-phosphoethanolamine => 1-(1-Alkenyl)-sn-glycero-3-phosphoethanolamine. O-1-Alk-1-enyl-2-acyl-sn-glycero-3-phosphoethanolamine + H2O <=> 1-(1-Alkenyl)-sn-glycero-3-phosphoethanolamine + Carboxylate (R07379, EC 3.1.1.4). Catalysed by phospholipase A1/A2: pldA (SCH_3856).
- 1-Radyl-2-acyl-sn-glycero-3-phosphocholine => 1-Organyl-2-lyso-sn-glycero-3-phosphocholine. 1-Radyl-2-acyl-sn-glycero-3-phosphocholine + H2O <=> 1-Organyl-2-lyso-sn-glycero-3-phosphocholine + Carboxylate (R07387, EC 3.1.1.4). Catalysed by phospholipase A1/A2: pldA.

The pathway described above: Ether lipid metabolism - Salmonella enterica subsp. enterica serovar Choleraesuis
KEGG pathway sec00565
Class: Metabolism > Lipid metabolism
